KBase model GCF_000202635.1: Thiamine metabolism
Organism: Microbacterium testaceum StLB037
6 reactions and 6 genes.
The model file names no subsystems; reactions are grouped by the subsystem or pathway that their identifiers have in BiGG, VMH, KEGG or MetaCyc, so a group may be only a fragment of its pathway.

1. ATP:4-amino-5-hydroxymethyl-2-methylpyrimidine 5-phosphotransferase, EC 2.7.1.49
   ATP + Toxopyrimidine <-> ADP + H+ + 4-Amino-5-phosphomethyl-2-methylpyrimidine  (cytosol)
   Genes: MTES_RS09215

2. ATP:4-amino-2-methyl-5-phosphomethylpyrimidine phosphotransferase, EC 2.7.4.7
   ATP + H+ + 4-Amino-5-phosphomethyl-2-methylpyrimidine <-> ADP + 4-Amino-2-methyl-5-diphosphomethylpyrimidine  (cytosol)
   Genes: MTES_RS09215

3. 2-methyl-4-amino-5-hydroxymethylpyrimidine-diphosphate:4-methyl-5-(2-phosphoethyl)-thiazole 2-methyl-4-aminopyridine-5-methenyltransferase, EC 2.5.1.3
   4-Methyl-5--2-phosphoethyl-thiazole + 4-Amino-2-methyl-5-diphosphomethylpyrimidine <-> PPi + Thiamine phosphate  (cytosol)
   Genes: MTES_RS09220

4. ATP:thiamin-phosphate phosphotransferase, EC 2.7.4.16
   ATP + H+ + Thiamine phosphate <-> ADP + TPP  (cytosol)
   Genes: MTES_RS16000

5. 1-Deoxy-D-xylulose-5-phosphate pyruvate-lyase (carboxylating), EC 2.2.1.7
   Pyruvate + H+ + Glyceraldehyde3-phosphate -> CO2 + 1-deoxy-D-xylulose5-phosphate  (cytosol)
   Genes: MTES_RS17230 and MTES_RS17215

6. ATP:4-methyl-5-(2-hydroxyethyl)-thiazole 2-phosphotransferase, EC 2.7.1.50
   ATP + 4-Methyl-5--2-hydroxyethyl-thiazole <-> ADP + H+ + 4-Methyl-5--2-phosphoethyl-thiazole  (cytosol)
   Genes: MTES_RS09225